Isoquinoline alkaloid biosynthesis in Helicobacter pylori (strain F32)
Subsystem of Path2Models BMID000000142523, a genome-scale metabolic model of Helicobacter pylori (strain F32). It holds 2 reactions and 1 gene.
The model assigns no subsystems; reactions are grouped by the KEGG pathway of their KEGG reaction, so a group may be only a fragment of its pathway. Arrows are two-way because the pipeline did not curate directions.

1. L-tyrosine:2-oxoglutarate aminotransferase, EC 2.6.1.1, 2.6.1.5, 2.6.1.57, 2.6.1.9
   2-oxoglutarate + L-tyrosine zwitterion <=> 3-(4-hydroxyphenyl)pyruvate + L-glutamate  (intracellular)
   Genes: HPF32_0648
   KEGG R00734

2. L-Tyrosine:oxygen oxidoreductase (deaminating), EC 1.4.3.2
   H(+) + H2O + dioxygen + L-tyrosine zwitterion <=> H(+) + NH4(+) + 3-(4-hydroxyphenyl)pyruvate + hydrogen peroxide  (intracellular)
   Genes: HPF32_0648
   KEGG R00729